523796.83 (emmamglass/PATHGENN): Metabolism of xenobiotics by cytochrome P450
Organism: Staphylococcus aureus subsp. aureus ST398
20 reactions and 6 genes.
The model file names no subsystems; reactions are grouped by the subsystem or pathway that their identifiers have in BiGG, VMH, KEGG or MetaCyc, so a group may be only a fragment of its pathway.
Identifiers like reh:H16_B1699 are KEGG genes, often of other species, which seem to stand in for this genome's matching genes.

reaction | equation | compartment | EC | gene rule | PMID
Trichloroethanol:NAD+ oxidoreductase | Chloral hydrate + NADH + H+ <=> Trichloroethanol + H2O + NAD | cytosol | 1.1.1.1 | reh:H16_B1699 or bals:HWV54_06770 or sud:ST398NM01_0686 | -
glutathione-S-transferase | 2,3-Epoxyaflatoxin B1 + GSH <=> Aflatoxin B1exo-8,9-epoxide-GSH | cytosol | 2.5.1.18 | sas:SAS0873 or abs:AZOBR_p1130155 or pfn:HZ99_07470 | -
1,1-Dichloroethylene-Epoxide:Glutathione S-(Chloroepoxyethyl)Transferase [2-(S-Glutathionyl)Acetyl-Chloride-Forming] | 2,2-Dichlorooxirane + GSH <=> 2-(S-Glutathionyl)acetyl chloride + H+ + Cl- | cytosol | 2.5.1.18 | sas:SAS0873 or abs:AZOBR_p1130155 or pfn:HZ99_07470 | -
Trichloroethene:Glutathione S-(1,2-Dichlorovinyl)Transferase | TCE + GSH <=> DCVG + H+ + Cl- | cytosol | 2.5.1.18 | sas:SAS0873 or abs:AZOBR_p1130155 or pfn:HZ99_07470 | -
2-(S-Glutathionyl)Acetyl-Chloride:Glutathione 2-(S-Glutathionyl)Acetyltransferase | GSH + 2-(S-Glutathionyl)acetyl chloride <=> 2-(S-Glutathionyl)acetyl glutathione + H+ + Cl- | cytosol | 2.5.1.18 | sas:SAS0873 or abs:AZOBR_p1130155 or pfn:HZ99_07470 | -
Chloroacetyl-Chloride:Glutathione S-Chloroacetyltransferase | Chloroacetyl chloride + GSH <=> S-(2-Chloroacetyl)glutathione + H+ + Cl- | cytosol | 2.5.1.18 | sas:SAS0873 or abs:AZOBR_p1130155 or pfn:HZ99_07470 | -
1-Nitro-5-Hydroxy-6-Glutathionyl-5,6-Dihydronaphthalene Glutathione-Lyase (Epoxide-Forming) | 1-Nitronaphthalene-5,6-oxide + GSH <=> 1-Nitro-5-hydroxy-6-glutathionyl-5,6-dihydronaphthalene | cytosol | 2.5.1.18 | sas:SAS0873 or abs:AZOBR_p1130155 or pfn:HZ99_07470 | -
1-Nitro-7-Hydroxy-8-Glutathionyl-7,8-Dihydronaphthalene Glutathione-Lyase (Epoxide-Forming) | 1-Nitronaphthalene-7,8-oxide + GSH <=> 1-Nitro-7-hydroxy-8-glutathionyl-7,8-dihydronaphthalene | cytosol | 2.5.1.18 | sas:SAS0873 or abs:AZOBR_p1130155 or pfn:HZ99_07470 | -
2,3-Dihydro-2-S-Glutathionyl-3-Hydroxy Bromobenzene Glutathione-Lyase (Epoxide-Forming) | Bromobenzene-2,3-oxide + GSH <=> 2,3-Dihydro-2-S-glutathionyl-3-hydroxy bromobenzene | cytosol | 2.5.1.18 | sas:SAS0873 or abs:AZOBR_p1130155 or pfn:HZ99_07470 | -
7,8-dihydro-7-hydroxy-8-S-glutathionyl-benzo[a]pyrene hydrolase | Benzo[a]pyrene-cis-7,8-dihydrodiol + GSH <=> 7,8-Dihydro-7-hydroxy-8-S-glutathionyl-benzo[a]pyrene + H2O | cytosol | 2.5.1.18 | sas:SAS0873 or abs:AZOBR_p1130155 or pfn:HZ99_07470 | -
(1S)-Hydroxy-(2S)-Glutathionyl-1,2-Dihydronaphthalene Glutathione-Lyase (Epoxide-Forming) | (1S,2R)-Naphthalene epoxide + GSH <=> (1S)-Hydroxy-(2S)-glutathionyl-1,2-dihydronaphthalene | cytosol | 2.5.1.18 | sas:SAS0873 or abs:AZOBR_p1130155 or pfn:HZ99_07470 | -
S-(2,2-Dichloro-1-Hydroxy)Ethyl-Glutathione 2,2-Dichloroacetaldehyde-Lyase (Glutathione-Forming) | 2,2-Dichloroacetaldehyde + GSH <=> S-(2,2-Dichloro-1-hydroxy)ethyl glutathione | cytosol | 2.5.1.18 | sas:SAS0873 or abs:AZOBR_p1130155 or pfn:HZ99_07470 | -
4,5-Dihydro-4-Hydroxy-5-S-Glutathionyl-Benzo[A]Pyrene Glutathione-Lyase (Epoxide-Forming) | Benzo[a]pyrene-4,5-oxide + GSH <=> 4,5-Dihydro-4-hydroxy-5-S-glutathionyl-benzo[a]pyrene | cytosol | 2.5.1.18 | sas:SAS0873 or abs:AZOBR_p1130155 or pfn:HZ99_07470 | -
2-Bromoacetaldehyde:Glutathione S-(Formylmethyl)Transferase | 2-Bromoacetaldehyde + GSH <=> HBr + S-(Formylmethyl)glutathione + H+ | cytosol | 2.5.1.18 | sas:SAS0873 or abs:AZOBR_p1130155 or pfn:HZ99_07470 | -
1,2-Dibromoethane:Glutathione Ethylenetransferase | 1,2-Dibromoethane + GSH <=> Glutathione episulfonium ion + H+ + 2 HBr | cytosol | 2.5.1.18 | sas:SAS0873 or abs:AZOBR_p1130155 or pfn:HZ99_07470 | -
(1R)-Glutathionyl-(2R)-Hydroxy-1,2-Dihydronaphthalene Glutathione-Lyase (Epoxide-Forming) | GSH + (1S,2R)-Naphthalene epoxide <=> (1R)-Glutathionyl-(2R)-hydroxy-1,2-dihydronaphthalene | cytosol | 2.5.1.18 | sas:SAS0873 or abs:AZOBR_p1130155 or pfn:HZ99_07470 | -
3,4-Dihydro-3-Hydroxy-4-S-Glutathionyl Bromobenzene Glutathione-Lyase (Epoxide-Forming) | Bromobenzene-3,4-oxide + GSH <=> 3,4-Dihydro-3-hydroxy-4-S-glutathionyl bromobenzene | cytosol | 2.5.1.18 | sas:SAS0873 or abs:AZOBR_p1130155 or pfn:HZ99_07470 | -
1-Nitro-5-Glutathionyl-6-Hydroxy-5,6-Dihydronaphthalene Glutathione-Lyase (Epoxide-Forming) | GSH + 1-Nitronaphthalene-5,6-oxide <=> 1-Nitro-5-glutathionyl-6-hydroxy-5,6-dihydronaphthalene | cytosol | 2.5.1.18 | sas:SAS0873 or abs:AZOBR_p1130155 or pfn:HZ99_07470 | -
(1R)-Hydroxy-(2R)-Glutathionyl-1,2-Dihydronaphthalene Glutathione-Lyase (Epoxide-Forming) | (1R,2S)-Naphthalene epoxide + GSH <=> (1R)-Hydroxy-(2R)-glutathionyl-1,2-dihydronaphthalene | cytosol | 2.5.1.18 | sas:SAS0873 or abs:AZOBR_p1130155 or pfn:HZ99_07470 | -
1-Nitro-7-Glutathionyl-8-Hydroxy-7,8-Dihydronaphthalene Glutathione-Lyase (Epoxide-Forming) | GSH + 1-Nitronaphthalene-7,8-oxide <=> 1-Nitro-7-glutathionyl-8-hydroxy-7,8-dihydronaphthalene | cytosol | 2.5.1.18 | sas:SAS0873 or abs:AZOBR_p1130155 or pfn:HZ99_07470 | -

Genes: reh:H16_B1699, bals:HWV54_06770, sud:ST398NM01_0686, sas:SAS0873, abs:AZOBR_p1130155, pfn:HZ99_07470